Cardiolipin Biosynthesis CL(22:6(4Z,7Z,10Z,13Z,16Z,19Z)/14:0/20:3(11Z,14Z,17Z)/18:2(9Z,12Z)) (SMP0673972)

Organism: Rattus norvegicus
Category: Metabolite Pathway / Metabolic

Summary:
Cardiolipin (CL) is an important component of the inner mitochondrial membrane where it constitutes about 20% of the total lipid composition. It is essential for the optimal function of numerous enzymes that are involved in mitochondrial energy metabolism (Wikipedia). Cardiolipin biosynthesis occurs mainly in the mitochondria, but there also exists an alternative synthesis route for CDP-diacylglycerol that takes place in the endoplasmic reticulum. This second route may supplement this pathway. All membrane-localized enzymes are coloured dark green in the image. First, dihydroxyacetone phosphate (or glycerone phosphate) from glycolysis is used by the cytosolic enzyme glycerol-3-phosphate dehydrogenase [NAD(+)] to synthesize sn-glycerol 3-phosphate. Second, the mitochondrial outer membrane enzyme glycerol-3-phosphate acyltransferase esterifies an acyl-group to the sn-1 position of sn-glycerol 3-phosphate to form 1-acyl-sn-glycerol 3-phosphate (lysophosphatidic acid or LPA). Third, the enzyme 1-acyl-sn-glycerol-3-phosphate acyltransferase converts LPA into phosphatidic acid (PA or 1,2-diacyl-sn-glycerol 3-phosphate) by esterifying an acyl-group to the sn-2 position of the glycerol backbone. PA is then transferred to the inner mitochondrial membrane to continue cardiolipin synthesis. Fourth, magnesium-dependent phosphatidate cytidylyltransferase catalyzes the conversion of PA into CDP-diacylglycerol. Fifth, CDP-diacylglycerol--glycerol-3-phosphate 3-phosphatidyltransferase synthesizes phosphatidylglycerophosphate (PGP). Sixth, phosphatidylglycerophosphatase and protein-tyrosine phosphatase dephosphorylates PGP to form phosphatidylglycerol (PG). Last, cardiolipin synthase catalyzes the synthesis of cardiolipin by transferring a phosphatidyl group from a second CDP-diacylglycerol to PG. It requires a divalent metal cation cofactor.

References:
PMID 15057822, PMID 22673903, PMID 15489334, PMID 15632090